A KEGG organism pathway
Organism: Methanoregula sp. SKADARSKE-2 (Prokaryotes > Archaea > Methanobacteriota > Methanoregula)
The steps and any description are KEGG's general ones. This genome's genes are matched to them by orthology.
Only part of this genome's gene assignments is listed here.

[Reactions]
- N-Acetyl-L-glutamate 5-semialdehyde => N-Acetylornithine. N-Acetylornithine + 2-Oxoglutarate <=> N-Acetyl-L-glutamate 5-semialdehyde + L-Glutamate (R02283, EC 2.6.1.11). Catalysed by acetylornithine/N-succinyldiaminopimelate aminotransferase: METHP_01164.
- 3-Methyl-2-oxobutanoic acid + Acetyl-CoA => alpha-Isopropylmalate. alpha-Isopropylmalate + CoA <=> Acetyl-CoA + 3-Methyl-2-oxobutanoic acid + H2O (R01213, EC 2.3.3.13). Catalysed by 2-isopropylmalate synthase: METHP_01296.

The pathway described above: 2-Oxocarboxylic acid metabolism - Methanoregula sp. SKADARSKE-2
KEGG pathway mesk01210
Class: Pathway map
